AGORA2 Acinetobacter baumannii 48055, a genome-scale metabolic model of Acinetobacter baumannii 48055: subsystems with one or two reactions

Polycyclic aromatic hydrocarbon degradation
1. Salicylate hydroxylase (EC 1.14.13.1) (1H2NPTH)
   1-Hydroxy-2-naphthoate + 2 H+ + NADH + O2 -> 1,2-Naphthalenediol + CO2 + H2O + NAD+  (cytosol)
   Genes: H670_RS20385 or H670_RS0106020
2. salicylate,NADH:oxygen oxidoreductase (1-hydroxylating, decarboxylating) (SALCACD), EC 1.14.13.1
   H+ + NADH + O2 + Salicylic acid, o-Hydroxybenzoic acid -> Catechol + CO2 + H2O + NAD+  (cytosol)
   Genes: H670_RS20385 or H670_RS0106020

Carbon fixation pathways in prokaryotes
1. 3-Hydroxypropionyl-CoA hydro-lyase (3HPCOAHL)
   3-hydroxypropanoyl-CoA(4-) <-> H2O + acryloyl-CoA(4-)  (cytosol)
   Genes: H670_RS0101335 or H670_RS0109405 or H670_RS0116750 or H670_RS0104160 or H670_RS0101990 or H670_RS0110610

Aminobenzoate degradation
1. 4-Nitrophenyl phosphate phosphohydrolase (4NTPPH2), EC 3.1.3.1, 3.1.3.2, 3.1.3.41
   4-nitrophenyl phosphate(2-) + H2O -> H+ + phosphate + 4-Hydroxynitrobenzene, p-Nitrophenol  (cytosol)
   Genes: H670_RS0104960

Phosphonate and phosphinate metabolism
1. 2 aminoethylphosphonate pyruvate transaminase (AEPPT), EC 2.6.1.37
   (2-Aminoethyl)phosphonate + Pyruvate -> L-alanine + Phosphonoacetaldehyde  (cytosol)
   Genes: H670_RS0110575

Ascorbate and aldarate metabolism
1. L-Arabinonate hydro-lyase (ARABTH), EC 4.2.1.25
   L-Arabinonate <-> 2-Dehydro-3-deoxy-L-pentonate + H2O  (cytosol)
   Genes: H670_RS0114400

Nucleotide sugar metabolism
1. Glucose-1-Phosphate Thymidylyltransferase (G1PTT), EC 2.7.7.24
   dTTP + D-Glucose 1-phosphate + H+ -> dTDP-glucose(2-) + Diphosphate  (cytosol)
2. DTDPglucose 4, 6-Dehydratase (TDPGDH), EC 4.2.1.46
   dTDP-glucose(2-) -> dTDP-4-dehydro-6-deoxy-alpha-D-glucose(2-) + H2O  (cytosol)

Galactose metabolism
1. UTP-Glucose-1-Phosphate Uridylyltransferase (GALU), EC 2.7.7.9
   D-Glucose 1-phosphate + H+ + UTP <-> Diphosphate + UDPglucose  (cytosol)
   Genes: H670_RS0109210
2. UDPglucose 4-Epimerase (UDPG4E), EC 5.1.3.2
   UDPglucose <-> UDP-D-galactose(2-)  (cytosol)
   Genes: H670_RS0108565 or H670_RS0109225

tRNA Charging
1. glutamyl-tRNA reductase (GLUTRR), EC 1.2.1.70
   L-Glutamyl-tRNA(Glu) + H+ + NADPH -> L-Glutamate 1-semialdehyde + NADP+ + tRNA (Glu)  (cytosol)
   Genes: H670_RS0111825
2. Glutamyl-tRNA synthetase (GLUTRS), EC 6.1.1.17
   ATP + L-glutamate + tRNA (Glu) -> AMP + L-Glutamyl-tRNA(Glu) + Diphosphate  (cytosol)
   Genes: H670_RS0106800

Miscellaneous
1. Carboxylic Acid Dissociation (H2CO3D), EC 4.2.1.1
   CO2 + H2O <-> H+ + Bicarbonate  (cytosol)
   Genes: H670_RS0106675 or H670_RS0101550

Biosynthesis of siderophore group nonribosomal peptides
1. isochorismatase (ICHORT), EC 3.3.2.1
   H2O + Isochorismate -> 2,3-Dihydro-2,3-dihydroxybenzoate + Pyruvate  (cytosol)
   Genes: H670_RS0106260

Transport, extracellular
1. Indole-3-pyruvate decarboxylase (INDPYRD), EC 4.1.1.43, 4.1.1.74
   H+ + Indolepyruvate <-> CO2 + indol-3-ylacetaldehyde  (cytosol)
   Genes: H670_RS0102470

Aminophosphonate metabolism
1. phosphonoacetaldehyde hydrolase (PACTH), EC 3.11.1.1
   H2O + Phosphonoacetaldehyde -> Acetaldehyde + phosphate  (cytosol)
   Genes: H670_RS0110580

Oxidative phosphorylation
1. Inorganic Diphosphatase (PPA), EC 3.6.1.1
   H2O + Diphosphate -> H+ + 2 phosphate  (cytosol)
   Genes: H670_RS0114855

Starch and sucrose metabolism
1. alpha,alpha-trehalose-phosphate synthase (UDP-forming) (TRE6PS), EC 2.4.1.15
   D-Glucose 6-phosphate + UDPglucose -> H+ + alpha,alpha-Trehalose 6-phosphate + UDP  (cytosol)
   Genes: H670_RS0111995
2. trehalose-phosphatase (TRE6PP), EC 3.1.3.12
   H2O + alpha,alpha-Trehalose 6-phosphate -> phosphate + Trehalose  (cytosol)
   Genes: H670_RS0111990